2702.331 (emmamglass/bacterialvaginosis_interactions): Pentose and glucuronate interconversions
Organism: Gardnerella vaginalis
7 reactions and 7 genes.
The model file names no subsystems; reactions are grouped by the subsystem or pathway that their identifiers have in BiGG, VMH, KEGG or MetaCyc, so a group may be only a fragment of its pathway.
Identifiers like lpl:lp_3556 are KEGG genes, often of other species, which seem to stand in for this genome's matching genes.

1. ATP:D-ribulose 5-phosphotransferase, EC 2.7.1.16
   alpha-D-Ribulose + ATP <-> ADP + D-Ribulose5-phosphate + H+  (cytosol)
   Genes: lpl:lp_3556

2. L-Arabinose aldose-ketose-isomerase, EC 5.3.1.4
   alpha-L-Arabinose <-> L-Ribulose  (cytosol)
   Genes: gvg:HMPREF0421_20374

3. ATP:L-ribulose 5-phosphotransferase, EC 2.7.1.16
   L-Ribulose + ATP <-> L-ribulose-5-phosphate + ADP + H+  (cytosol)
   Genes: lpl:lp_3556

4. L-ribulose-5-phosphate 4-epimerase, EC 5.1.3.4
   L-ribulose-5-phosphate <-> D-Xylulose5-phosphate  (cytosol)
   Genes: gvg:HMPREF0421_20373

5. Xylulokinase, EC 2.7.1.17
   D-Lyxulose + ATP <-> ADP + H+ + D-Xylulose5-phosphate  (cytosol)
   Genes: gvg:HMPREF0421_21244

6. 2-Dehydro-3-Deoxy-D-Pentonate Glycolaldehyde-Lyase (Pyruvate-Forming), EC 4.1.2.28
   2-Dehydro-3-deoxy-D-xylonate <-> Pyruvate + Glycolaldehyde  (cytosol)
   Genes: gvg:HMPREF0421_20691 or est:DN752_12410

7. GALU, EC 2.7.7.9
   UTP + Glucose-1-phosphate <-> PPi + UDP-glucose  (cytosol)
   Genes: gvh:HMPREF9231_0746

Genes: lpl:lp_3556, gvg:HMPREF0421_20373, gvg:HMPREF0421_20374, gvg:HMPREF0421_20691, est:DN752_12410, gvh:HMPREF9231_0746, gvg:HMPREF0421_21244